Fructose and mannose metabolism in an organism or community that the file does not name
Subsystem of SRR9205896.asm1 (Gibbons-Lab/2021_microbiome_course_data), a genome-scale metabolic model of an organism or community that the file does not name. It holds 8 reactions and 12 genes.
The model file names no subsystems; reactions are grouped by the subsystem or pathway that their identifiers have in BiGG, VMH, KEGG or MetaCyc, so a group may be only a fragment of its pathway.

1. A6PAG
   ATP + D-Galactose => ADP + D-Galactose 6-phosphate + H+  (cytosol)
   Genes: k141_139_17

2. A6PAG2
   ATP + Beta D-Galactose => ADP + D-Galactose 6-phosphate + H+  (cytosol)
   Genes: k141_139_17

3. CD6P
   CTP + D-Fructose 6-phosphate => CDP + D-Fructose 1,6-bisphosphate + H+  (cytosol)
   Genes: k141_144_228

4. D Fructose 1 phosphate D glyceraldehyde 3 phosphate lyase, EC 4.1.2.13
   D-Fructose 1-phosphate <=> Dihydroxyacetone phosphate + D-Glyceraldehyde  (cytosol)
   Genes: k141_113_32

5. ID6P
   D-Fructose 6-phosphate + ITP => D-Fructose 1,6-bisphosphate + H+ + IDP  (cytosol)
   Genes: k141_144_228

6. Mannose 1 phosphate guanylyltransferase, EC 2.7.7.13
   GTP + H+ + D-Mannose 1-phosphate => GDP-D-mannose + Diphosphate  (cytosol)
   Genes: k141_131_22 or k141_20_23 or k141_2_22 or k141_2_9 or k141_47_23

7. D sorbitol dehydrogenase  D fructose producing, EC 1.1.1.14, 1.1.1.15
   NAD+ + D-Sorbitol => D-Fructose + H+ + NADH  (cytosol)
   Genes: k141_103_116 or k141_129_35 or k141_137_6 or k141_92_4

8. UTP:D-fructose-6-phosphate 1-phosphotransferase EC:2.7.1.11
   D-Fructose 6-phosphate + UTP => D-Fructose 1,6-bisphosphate + H+ + UDP  (cytosol)
   Genes: k141_144_228

Genes: k141_139_17, k141_144_228, k141_113_32, k141_131_22, k141_20_23, k141_2_22, k141_2_9, k141_47_23, k141_103_116, k141_129_35, k141_137_6, k141_92_4